Pentose phosphate pathway in an organism or community that the file does not name
Subsystem of 2014_5_15_model (marichards/methanococcus), a genome-scale metabolic model of an organism or community that the file does not name. It holds 5 reactions and 6 genes.
The model file names no subsystems; reactions are grouped by the subsystem or pathway that their identifiers have in BiGG, VMH, KEGG or MetaCyc, so a group may be only a fragment of its pathway.

- Sedoheptulose7-phosphate + Glyceraldehyde3-phosphate <-> D-Xylulose5-phosphate + ribose-5-phosphate in the cytosol. Sedoheptulose-7-phosphate:D-glyceraldehyde-3-phosphate (EC 2.2.1.1), encoded by mmp1113 or mmp1115.
- D-Ribulose5-phosphate <-> D-Xylulose5-phosphate in the cytosol. D-Ribulose-5-phosphate 3-epimerase (EC 5.1.3.1), encoded by mmp1114.
- ATP + ribose-5-phosphate <-> AMP + PRPP in the cytosol. ATP:D-ribose-5-phosphate pyrophosphotransferase (EC 2.7.6.1), encoded by mmp0410.
- ribose-5-phosphate <-> D-Ribulose5-phosphate in the cytosol. D-Ribose-5-phosphate ketol-isomerase (EC 5.3.1.6), encoded by mmp1189.
- Sedoheptulose7-phosphate + Glyceraldehyde3-phosphate <-> D-fructose-6-phosphate + D-Erythrose4-phosphate in the cytosol. Sedoheptulose-7-phosphate:D-glyceraldehyde-3-phosphate (EC 2.2.1.2), encoded by mmp1308.